One subsystem of AGORA2 Klebsiella pneumoniae UHKPC26, a genome-scale metabolic model of Klebsiella pneumoniae UHKPC26, version 2.01: 137 reactions and 22 genes (part 2 of 2).
Reactions are grouped by the subsystem they have in other AGORA2 strains.

- 4-methyl-3-hydroxy-hexanoyl-ACP => 4-methyl-trans-hex-2-enoyl-ACP + Water in the cytoplasm. 4-methyl-3-hydroxy-hexanoyl-ACP hydro-lyase (EC 4.2.1.59), no gene assigned. MetaNetX MNXR27635.
- 4-methyl-trans-hex-2-enoyl-ACP + proton + Nicotinamide adenine dinucleotide - reduced => 4-methyl-hexanoyl-ACP + Nicotinamide adenine dinucleotide in the cytoplasm. 4-methyl-trans-hex-2-enoyl-ACPNAD+ oxidoreductase (A-specific) (EC 1.3.1.9), encoded by HK34_RS15650. MetaNetX MNXR27707.
- 4-methyl-hexanoyl-ACP + proton + Malonyl-[acyl-carrier protein] => 6-methyl-3-oxo-octanoyl-ACP + acyl carrier protein + Carbon dioxide in the cytoplasm. 4-methyl-hexanoyl-ACPmalonyl-[acyl-carrier-protein] C-acyltransferase (decarboxylating) (EC 2.3.1.41), encoded by HK34_RS03220 and (HK34_RS06450 or HK34_RS03240). MetaNetX MNXR47555.
- 6-methyl-3-oxo-octanoyl-ACP + proton + Nicotinamide adenine dinucleotide phosphate - reduced <=> 6-methyl-3-hydroxy-octanoyl-ACP + Nicotinamide adenine dinucleotide phosphate in the cytoplasm. 6-methyl-3-oxo-octanoyl-ACPNADP+ oxidoreductase (EC 1.1.1.100), encoded by HK34_RS16885 or HK34_RS06695 or HK34_RS00305 or HK34_RS11845 or HK34_RS03230. MetaNetX MNXR27638.
- 6-methyl-3-hydroxy-octanoyl-ACP => 6-methyl-trans-oct-2-enoyl-ACP + Water in the cytoplasm. 6-methyl-3-hydroxy-octanoyl-ACP hydro-lyase (EC 4.2.1.59), no gene assigned. MetaNetX MNXR27639.
- 6-methyl-trans-oct-2-enoyl-ACP + proton + Nicotinamide adenine dinucleotide - reduced => 6-methyl-octanoyl-ACP + Nicotinamide adenine dinucleotide in the cytoplasm. 6-methyl-trans-oct-2-enoyl-ACPNAD+ oxidoreductase (A-specific) (EC 1.3.1.9), encoded by HK34_RS15650. MetaNetX MNXR27708.
- 6-methyl-octanoyl-ACP + proton + Malonyl-[acyl-carrier protein] => 8-methyl-3-oxo-decanoyl-ACP + acyl carrier protein + Carbon dioxide in the cytoplasm. 6-methyl-octanoyl-ACPmalonyl-[acyl-carrier-protein] C-acyltransferase (decarboxylating) (EC 2.3.1.41), encoded by (HK34_RS03240 or HK34_RS06450) and HK34_RS03220. MetaNetX MNXR47556.
- 8-methyl-3-oxo-decanoyl-ACP + proton + Nicotinamide adenine dinucleotide phosphate - reduced <=> 8-methyl-3-hydroxy-decanoyl-ACP + Nicotinamide adenine dinucleotide phosphate in the cytoplasm. 8-methyl-3-oxo-decanoyl-ACPNADP+ oxidoreductase (EC 1.1.1.100), encoded by HK34_RS16885 or HK34_RS00305 or HK34_RS06695 or HK34_RS11845 or HK34_RS03230. MetaNetX MNXR27642.
- 8-methyl-3-hydroxy-decanoyl-ACP => 8-methyl-trans-dec-2-enoyl-ACP + Water in the cytoplasm. 8-methyl-3-hydroxy-decanoyl-ACP hydro-lyase (EC 4.2.1.59), no gene assigned. MetaNetX MNXR27643.
- 8-methyl-trans-dec-2-enoyl-ACP + proton + Nicotinamide adenine dinucleotide - reduced => 8-methyl-decanoyl-ACP + Nicotinamide adenine dinucleotide in the cytoplasm. 8-methyl-trans-dec-2-enoyl-ACPNAD+ oxidoreductase (A-specific) (EC 1.3.1.9), encoded by HK34_RS15650. MetaNetX MNXR27709.
- 8-methyl-decanoyl-ACP + proton + Malonyl-[acyl-carrier protein] => 10-methyl-3-oxo-dodecanoyl-ACP + acyl carrier protein + Carbon dioxide in the cytoplasm. 8-methyl-decanoyl-ACPmalonyl-[acyl-carrier-protein] C-acyltransferase (decarboxylating) (EC 2.3.1.41), encoded by (HK34_RS06450 or HK34_RS03240) and HK34_RS03220. MetaNetX MNXR47557.
- 10-methyl-3-oxo-dodecanoyl-ACP + proton + Nicotinamide adenine dinucleotide phosphate - reduced <=> 10-methyl-3-hydroxy-dodecanoyl-ACP + Nicotinamide adenine dinucleotide phosphate in the cytoplasm. 10-methyl-3-oxo-dodecanoyl-ACPNADP+ oxidoreductase (EC 1.1.1.100), encoded by HK34_RS03230 or HK34_RS11845 or HK34_RS06695 or HK34_RS00305 or HK34_RS16885. MetaNetX MNXR27646.
- 10-methyl-3-hydroxy-dodecanoyl-ACP => 10-methyl-trans-dodec-2-enoyl-ACP + Water in the cytoplasm. 10-methyl-3-hydroxy-dodecanoyl-ACP hydro-lyase (EC 4.2.1.59), no gene assigned. MetaNetX MNXR27647.
- 10-methyl-trans-dodec-2-enoyl-ACP + proton + Nicotinamide adenine dinucleotide - reduced => 10-methyl-dodecanoyl-ACP + Nicotinamide adenine dinucleotide in the cytoplasm. 10-methyl-trans-dodec-2-enoyl-ACPNAD+ oxidoreductase (A-specific) (EC 1.3.1.9), encoded by HK34_RS15650. MetaNetX MNXR27710.
- 4-methyl-pentanoyl-ACP + proton + Malonyl-[acyl-carrier protein] => 6-methyl-3-oxo-heptanoyl-ACP + acyl carrier protein + Carbon dioxide in the cytoplasm. 4-methyl-pentanoyl-ACPmalonyl-[acyl-carrier-protein] C-acyltransferase (decarboxylating) (EC 2.3.1.41), encoded by (HK34_RS03240 or HK34_RS06450) and HK34_RS03220. MetaNetX MNXR47569.
- 6-methyl-3-oxo-heptanoyl-ACP + proton + Nicotinamide adenine dinucleotide phosphate - reduced <=> 6-methyl-3-hydroxy-heptanoyl-ACP + Nicotinamide adenine dinucleotide phosphate in the cytoplasm. 6-methyl-3-oxo-heptanoyl-ACPNADP+ oxidoreductase (EC 1.1.1.100), encoded by HK34_RS06695 or HK34_RS00305 or HK34_RS16885 or HK34_RS03230 or HK34_RS11845. MetaNetX MNXR27688.
- Butyryl-ACP (n-C4:0ACP) + proton + Malonyl-[acyl-carrier protein] => 3-Oxohexanoyl-[acyl-carrier protein] + acyl carrier protein + Carbon dioxide in the cytoplasm. 3-oxoacyl-[acyl-carrier-protein] synthase (n-C6:0) (EC 2.3.1.41), encoded by ((HK34_RS03240 or HK34_RS06450) and HK34_RS03220) or HK34_RS12595. MetaNetX MNXR81385.
- 3-Oxohexanoyl-[acyl-carrier protein] + proton + Nicotinamide adenine dinucleotide phosphate - reduced <=> (R)-3-Hydroxyhexanoyl-[acyl-carrier protein] + Nicotinamide adenine dinucleotide phosphate in the cytoplasm. 3-oxoacyl-[acyl-carrier-protein] reductase (n-C6:0) (EC 1.1.1.100), encoded by HK34_RS03230 or HK34_RS11845 or HK34_RS00305 or HK34_RS06695 or HK34_RS16885. MetaNetX MNXR68190.
- (R)-3-Hydroxyhexanoyl-[acyl-carrier protein] => Water + trans-Hex-2-enoyl-[acyl-carrier protein] in the cytoplasm. 3-hydroxyacyl-[acyl-carrier-protein] dehydratase (n-C6:0) (EC 4.2.1.59), no gene assigned. MetaNetX MNXR68177.
- proton + Nicotinamide adenine dinucleotide - reduced + trans-Hex-2-enoyl-[acyl-carrier protein] => Hexanoyl-ACP (n-C6:0ACP) + Nicotinamide adenine dinucleotide in the cytoplasm. enoyl-[acyl-carrier-protein] reductase (NADH) (n-C6:0) (EC 1.3.1.9), encoded by HK34_RS15650. MetaNetX MNXR68780.
- proton + Hexanoyl-ACP (n-C6:0ACP) + Malonyl-[acyl-carrier protein] => 3-Oxooctanoyl-[acyl-carrier protein] + acyl carrier protein + Carbon dioxide in the cytoplasm. 3-oxoacyl-[acyl-carrier-protein] synthase (n-C8:0) (EC 2.3.1.41), encoded by ((HK34_RS06450 or HK34_RS03240) and HK34_RS03220) or HK34_RS12595. MetaNetX MNXR81386.
- 3-Oxooctanoyl-[acyl-carrier protein] + proton + Nicotinamide adenine dinucleotide phosphate - reduced <=> (R)-3-Hydroxyoctanoyl-[acyl-carrier protein] + Nicotinamide adenine dinucleotide phosphate in the cytoplasm. 3-oxoacyl-[acyl-carrier-protein] reductase (n-C8:0) (EC 1.1.1.100), encoded by HK34_RS11845 or HK34_RS03230 or HK34_RS16885 or HK34_RS00305 or HK34_RS06695. MetaNetX MNXR68191.
- (R)-3-Hydroxyoctanoyl-[acyl-carrier protein] => Water + trans-Oct-2-enoyl-[acyl-carrier protein] in the cytoplasm. 3-hydroxyacyl-[acyl-carrier-protein] dehydratase (n-C8:0) (EC 4.2.1.59), no gene assigned. MetaNetX MNXR68178.
- proton + Nicotinamide adenine dinucleotide - reduced + trans-Oct-2-enoyl-[acyl-carrier protein] => Nicotinamide adenine dinucleotide + Octanoyl-ACP (n-C8:0ACP) in the cytoplasm. enoyl-[acyl-carrier-protein] reductase (NADH) (n-C8:0) (EC 1.3.1.9), encoded by HK34_RS15650. MetaNetX MNXR68782.
- 6-methyl-heptanoyl-ACP + proton + Malonyl-[acyl-carrier protein] => 8-methyl-3-oxo-nonanoyl-ACP + acyl carrier protein + Carbon dioxide in the cytoplasm. 6-methyl-heptanoyl-ACPmalonyl-[acyl-carrier-protein] C-acyltransferase (decarboxylating) (EC 2.3.1.41), encoded by HK34_RS03220 and (HK34_RS06450 or HK34_RS03240). MetaNetX MNXR47570.
- 8-methyl-3-oxo-nonanoyl-ACP + proton + Nicotinamide adenine dinucleotide phosphate - reduced <=> 8-methyl-3-hydroxy-nonanoyl-ACP + Nicotinamide adenine dinucleotide phosphate in the cytoplasm. 8-methyl-3-oxo-nonanoyl-ACPNADP+ oxidoreductase (EC 1.1.1.100), encoded by HK34_RS03230 or HK34_RS11845 or HK34_RS06695 or HK34_RS00305 or HK34_RS16885. MetaNetX MNXR27692.
- 8-methyl-nonanoyl-ACP + proton + Malonyl-[acyl-carrier protein] => 10-methyl-3-oxo-undecanoyl-ACP + acyl carrier protein + Carbon dioxide in the cytoplasm. 8-methyl-nonanoyl-ACPmalonyl-[acyl-carrier-protein] C-acyltransferase (decarboxylating) (EC 2.3.1.41), encoded by HK34_RS03220 and (HK34_RS06450 or HK34_RS03240). MetaNetX MNXR47571.
- 10-methyl-3-oxo-undecanoyl-ACP + proton + Nicotinamide adenine dinucleotide phosphate - reduced <=> 10-methyl-3-hydroxy-undecanoyl-ACP + Nicotinamide adenine dinucleotide phosphate in the cytoplasm. 10-methyl-3-oxo-undecanoyl-ACPNADP+ oxidoreductase (EC 1.1.1.100), encoded by HK34_RS11845 or HK34_RS03230 or HK34_RS16885 or HK34_RS06695 or HK34_RS00305. MetaNetX MNXR27696.
- Acetyl-ACP + proton + Malonyl-[acyl-carrier protein] => acyl carrier protein + Acetoacetyl-ACP + Carbon dioxide in the cytoplasm. beta-ketoacyl-ACP synthase (EC 2.3.1.41), encoded by ((HK34_RS03240 or HK34_RS06450) and HK34_RS03220) or HK34_RS12595. MetaNetX MNXR83172.
- Acetoacetyl-ACP + proton + Nicotinamide adenine dinucleotide phosphate - reduced <=> (3R)-3-Hydroxyacyl-[acyl-carrier protein] + Nicotinamide adenine dinucleotide phosphate in the cytoplasm. 3-oxoacyl-[acyl-carrier-protein] reductase (n-C4:0) (EC 1.1.1.100), encoded by HK34_RS16885 or HK34_RS00305 or HK34_RS06695 or HK34_RS11845 or HK34_RS03230. MetaNetX MNXR74285.
- (3R)-3-Hydroxyacyl-[acyl-carrier protein] => But-2-enoyl-[acyl-carrier protein] + Water in the cytoplasm. 3-hydroxyacyl-[acyl-carrier-protein] dehydratase (n-C4:0) (EC 4.2.1.59), no gene assigned. MetaNetX MNXR71008.
- But-2-enoyl-[acyl-carrier protein] + proton + Nicotinamide adenine dinucleotide - reduced => Butyryl-ACP (n-C4:0ACP) + Nicotinamide adenine dinucleotide in the cytoplasm. enoyl-[acyl-carrier-protein] reductase (NADH) (n-C4:0) (EC 1.3.1.9), encoded by HK34_RS15650.
- 12-methyl-trans-tridec-2-enoyl-ACP + proton + Nicotinamide adenine dinucleotide - reduced => 12-methyl-tridecanoyl-ACP + Nicotinamide adenine dinucleotide in the cytoplasm. 12-methyl-trans-tridec-2-enoyl-ACPNAD+ oxidoreductase (A-specific) (EC 1.3.1.9), encoded by HK34_RS15650. MetaNetX MNXR27723.
- 14-methyl-trans-pentadec-2-enoyl-ACP + proton + Nicotinamide adenine dinucleotide - reduced => 14-methyl-pentadecanoyl-ACP + Nicotinamide adenine dinucleotide in the cytoplasm. 14-methyl-trans-pentadec-2-enoyl-ACPNAD+ oxidoreductase (A-specific) (EC 1.3.1.9), encoded by HK34_RS15650. MetaNetX MNXR27724.
- proton + Nicotinamide adenine dinucleotide - reduced + trans-Hexadec-2-enoyl-[acyl-carrier protein] => Nicotinamide adenine dinucleotide + Palmitoyl-ACP (n-C16:0ACP) in the cytoplasm. enoyl-[acyl-carrier-protein] reductase (NADH) (n-C16:0) (EC 1.3.1.9), encoded by HK34_RS15650. MetaNetX MNXR74372.
- 4-methyl-trans-pent-2-enoyl-ACP + proton + Nicotinamide adenine dinucleotide - reduced => 4-methyl-pentanoyl-ACP + Nicotinamide adenine dinucleotide in the cytoplasm. 4-methyl-trans-pent-2-enoyl-ACPNAD+ oxidoreductase (A-specific) (EC 1.3.1.9), encoded by HK34_RS15650. MetaNetX MNXR27719.
- 6-methyl-trans-hept-2-enoyl-ACP + proton + Nicotinamide adenine dinucleotide - reduced => 6-methyl-heptanoyl-ACP + Nicotinamide adenine dinucleotide in the cytoplasm. 6-methyl-trans-hept-2-enoyl-ACPNAD+ oxidoreductase (A-specific) (EC 1.3.1.9), encoded by HK34_RS15650. MetaNetX MNXR27720.
- 8-methyl-trans-non-2-enoyl-ACP + proton + Nicotinamide adenine dinucleotide - reduced => 8-methyl-nonanoyl-ACP + Nicotinamide adenine dinucleotide in the cytoplasm. 8-methyl-trans-non-2-enoyl-ACPNAD+ oxidoreductase (A-specific) (EC 1.3.1.9), encoded by HK34_RS15650. MetaNetX MNXR27721.
- 2-Methylprop-2-enoyl-CoA + Water => (S)-3-Hydroxyisobutyryl-CoA in the cytoplasm. 3-hydroxyacyl-CoA dehydratase (3-hydroxyisobutyryl-CoA) (EC 4.2.1.17), encoded by HK34_RS16710 or HK34_RS12640. MetaNetX MNXR32870.
- 2-methylcrotonoyl-CoA(4-) + Water <=> (2S,3S)-3-hydroxy-2-methylbutanoyl-CoA(4-) in the cytoplasm. 2-Methylprop-2-enoyl-CoA (2-Methylbut-2-enoyl-CoA) (EC 4.2.1.17), encoded by HK34_RS16710 or HK34_RS12640. MetaNetX MNXR1873.
- (2S,3S)-3-hydroxy-2-methylbutanoyl-CoA(4-) + Nicotinamide adenine dinucleotide <=> 2-methylacetoacetyl-CoA(4-) + proton + Nicotinamide adenine dinucleotide - reduced in the cytoplasm. 3-hydroxyacyl-CoA dehydrogenase (2-Methylacetoacetyl-CoA) (EC 1.1.1.35), encoded by (unknown gene and (WP_071526697.1 or HK34_RS08985 or HK34_RS12640 or HK34_RS16710)) or WP_071526697.1 or HK34_RS08985 or HK34_RS12640 or HK34_RS16710. MetaNetX MNXR2909.
- ATP + Coenzyme A + tetradecanoate (n-C14:0) => AMP + Diphosphate + Tetradecanoyl-CoA (n-C14:0CoA) in the cytoplasm. Fatty-Acid- Coenzyme A Ligase (Tetradecanoate) (EC 6.2.1.3), encoded by HK34_RS25655 or WP_004150815.1 or WP_002910904.1.
- Flavin adenine dinucleotide oxidized + Tetradecanoyl-CoA (n-C14:0CoA) <=> Flavin adenine dinucleotide reduced + trans-Tetradec-2-enoyl-CoA in the cytoplasm. acyl-CoA dehydrogenase (tetradecanoyl-CoA) (EC 1.3.3.6, 1.3.8.7, 1.3.8.8), encoded by WP_004151338.1 or HK34_RS07340 or HK34_RS07350.
- (S)-3-Hydroxytetradecanoyl-CoA <=> Water + trans-Tetradec-2-enoyl-CoA in the cytoplasm. 3-hydroxyacyl-CoA dehydratase (3-hydroxytetradecanoyl-CoA) (EC 4.2.1.17), encoded by HK34_RS12640 or HK34_RS16710. MetaNetX MNXR1870.
- ATP + Coenzyme A + Hexadecanoate (n-C16:0) => AMP + Palmitoyl-CoA (n-C16:0CoA) + Diphosphate in the cytoplasm. C160 Fatty Acid Activation (EC 6.2.1.3), encoded by HK34_RS25655 or WP_004150815.1 or WP_002910904.1.
- Flavin adenine dinucleotide oxidized + Palmitoyl-CoA (n-C16:0CoA) <=> Flavin adenine dinucleotide reduced + trans-Hexadec-2-enoyl-CoA in the cytoplasm. acyl-CoA dehydrogenase (hexadecanoyl-CoA) (EC 1.3.3.6, 1.3.8.7, 1.3.8.8), encoded by WP_004151338.1 or HK34_RS07340 or HK34_RS07350.
- (S)-3-Hydroxyhexadecanoyl-CoA <=> Water + trans-Hexadec-2-enoyl-CoA in the cytoplasm. 3-hydroxyacyl-CoA dehydratase (3-hydroxyhexadecanoyl-CoA) (EC 4.2.1.17), encoded by HK34_RS16710 or HK34_RS12640. MetaNetX MNXR1871.
- ATP + Coenzyme A + Hexadecenoate (n-C16:1) <=> AMP + Hexadecenoyl-CoA (n-C16:1CoA) + Diphosphate in the cytoplasm. Fatty-Acid- Coenzyme A Ligase (Hexadecenoate), encoded by WP_004150815.1 or HK34_RS25655 or WP_002910904.1. MetaNetX MNXR99156.
- ATP + Coenzyme A + octadecanoate (n-C18:0) => AMP + Diphosphate + Stearoyl-CoA (n-C18:0CoA) in the cytoplasm. C180 Fatty Acid Activation (EC 6.2.1.3), encoded by WP_002910904.1 or HK34_RS25655 or WP_004150815.1.
- ATP + Coenzyme A + octadecenoate (n-C18:1) => AMP + Octadecenoyl-CoA (n-C18:1CoA) + Diphosphate in the cytoplasm. C181 Fatty Acid Activation (EC 6.2.1.3), encoded by HK34_RS25655 or WP_004150815.1 or WP_002910904.1.
- ATP + Coenzyme A + Fatty acid (Anteiso-C15:0) <=> fa4coa,Anteiso-C15:0 CoA Anteisopentadecanoyl-CoA + AMP + Diphosphate in the cytoplasm. fatty-acid--CoA ligase (ANTEISO15) (EC 6.2.1.3), encoded by WP_002910904.1 or WP_004150815.1 or HK34_RS25655. MetaNetX MNXR27602.
- ATP + Coenzyme A + Fatty acid (Anteiso-C17:0) <=> fa12coa,Anteiso-C17:0 CoA Anteisoheptadecanoyl-CoA + AMP + Diphosphate in the cytoplasm. fatty-acid--CoA ligase (ANTEISO17) (EC 6.2.1.3), encoded by WP_002910904.1 or WP_004150815.1 or HK34_RS25655. MetaNetX MNXR27605.
- ATP + Coenzyme A + Fatty acid (Iso-C14:0) <=> AMP + fa1coa,Iso-C14:0 CoA Isotetradecanoyl-CoA + Diphosphate in the cytoplasm. fatty-acid--CoA ligase (ISO14) (EC 6.2.1.3), encoded by WP_002910904.1 or HK34_RS25655 or WP_004150815.1. MetaNetX MNXR27601.
- ATP + Coenzyme A + Fatty acid (Iso-C15:0) <=> AMP + fa3coa,Iso-C15:0 CoA Isopentadecanoyl-CoA + Diphosphate in the cytoplasm. fatty-acid--CoA ligase (ISO15) (EC 6.2.1.3), encoded by WP_002910904.1 or WP_004150815.1 or HK34_RS25655. MetaNetX MNXR27603.
- ATP + Coenzyme A + Fatty acid (iso-C16:0) <=> AMP + fa6coa,Iso-C16:0 CoA Isohexadecanoyl-CoA + Diphosphate in the cytoplasm. fatty-acid--CoA ligase (ISO16) (EC 6.2.1.3), encoded by WP_004150815.1 or HK34_RS25655 or WP_002910904.1. MetaNetX MNXR27604.
- ATP + Coenzyme A + Fatty acid (Iso-C17:0) <=> AMP + fa11coa, Iso-C17:0 CoA Isoheptadecanoyl-CoA + Diphosphate in the cytoplasm. fatty-acid--CoA ligase (ISO17) (EC 6.2.1.3), encoded by WP_002910904.1 or HK34_RS25655 or WP_004150815.1. MetaNetX MNXR27606.
- Acetoacetyl-CoA + proton + Nicotinamide adenine dinucleotide - reduced <=> (S)-3-hydroxybutanoyl-CoA(4-) + Nicotinamide adenine dinucleotide in the cytoplasm. 3-hydroxyacyl-CoA dehydrogenase (acetoacetyl-CoA) (EC 1.1.1.35), encoded by ((WP_071526697.1 or HK34_RS08985 or HK34_RS12640 or HK34_RS16710) and unknown gene) or HK34_RS12640 or HK34_RS16710 or WP_071526697.1 or HK34_RS08985. MetaNetX MNXR2899.
- (S)-3-hydroxybutanoyl-CoA(4-) <=> crotonoyl-CoA(4-) + Water in the cytoplasm. 3-hydroxyacyl-CoA dehydratase (3-hydroxybutanoyl-CoA) (EC 4.2.1.17), encoded by HK34_RS12640 or HK34_RS16710. MetaNetX MNXR1863.
- 3-Oxohexanoyl-CoA + proton + Nicotinamide adenine dinucleotide - reduced <=> (S)-3-Hydroxyhexanoyl-CoA + Nicotinamide adenine dinucleotide in the cytoplasm. 3-hydroxyacyl-CoA dehydrogenase (3-oxohexanoyl-CoA) (EC 1.1.1.35), encoded by ((HK34_RS16710 or HK34_RS12640 or HK34_RS08985 or WP_071526697.1) and unknown gene) or WP_071526697.1 or HK34_RS08985 or HK34_RS12640 or HK34_RS16710. MetaNetX MNXR2901.
- 3-Oxooctanoyl-CoA + proton + Nicotinamide adenine dinucleotide - reduced <=> (S)-3-Hydroxyoctanoyl-CoA + Nicotinamide adenine dinucleotide in the cytoplasm. 3-hydroxyacyl-CoA dehydrogenase (3-oxooctanoyl-CoA) (EC 1.1.1.35), encoded by (unknown gene and (HK34_RS16710 or HK34_RS12640 or HK34_RS08985 or WP_071526697.1)) or HK34_RS08985 or WP_071526697.1 or HK34_RS16710 or HK34_RS12640. MetaNetX MNXR2902.
- 3-Oxodecanoyl-CoA + proton + Nicotinamide adenine dinucleotide - reduced <=> (S)-3-Hydroxydecanoyl-CoA + Nicotinamide adenine dinucleotide in the cytoplasm. 3-hydroxyacyl-CoA dehydrogenase (3-oxodecanoyl-CoA) (EC 1.1.1.35), encoded by ((HK34_RS12640 or HK34_RS16710 or WP_071526697.1 or HK34_RS08985) and unknown gene) or HK34_RS08985 or WP_071526697.1 or HK34_RS16710 or HK34_RS12640. MetaNetX MNXR2903.
- 3-Oxododecanoyl-CoA + proton + Nicotinamide adenine dinucleotide - reduced <=> (S)-3-Hydroxydodecanoyl-CoA + Nicotinamide adenine dinucleotide in the cytoplasm. 3-hydroxyacyl-CoA dehydrogenase (3-oxododecanoyl-CoA) (EC 1.1.1.35), encoded by ((HK34_RS08985 or WP_071526697.1 or HK34_RS16710 or HK34_RS12640) and unknown gene) or HK34_RS08985 or WP_071526697.1 or HK34_RS16710 or HK34_RS12640. MetaNetX MNXR2904.
- 3-Oxotetradecanoyl-CoA + proton + Nicotinamide adenine dinucleotide - reduced <=> (S)-3-Hydroxytetradecanoyl-CoA + Nicotinamide adenine dinucleotide in the cytoplasm. 3-hydroxyacyl-CoA dehydrogenase (3-oxotetradecanoyl-CoA) (EC 1.1.1.35), encoded by ((HK34_RS12640 or HK34_RS16710 or WP_071526697.1 or HK34_RS08985) and unknown gene) or HK34_RS08985 or WP_071526697.1 or HK34_RS16710 or HK34_RS12640. MetaNetX MNXR2905.
- 3-oxopalmitoyl-CoA(4-) + proton + Nicotinamide adenine dinucleotide - reduced <=> (S)-3-Hydroxyhexadecanoyl-CoA + Nicotinamide adenine dinucleotide in the cytoplasm. 3-hydroxyacyl-CoA dehydrogenase (3-oxohexadecanoyl-CoA) (EC 1.1.1.35), encoded by ((WP_071526697.1 or HK34_RS08985 or HK34_RS12640 or HK34_RS16710) and unknown gene) or HK34_RS08985 or WP_071526697.1 or HK34_RS16710 or HK34_RS12640. MetaNetX MNXR2906.
- (3S)-3-Hydroxyadipyl-CoA + Nicotinamide adenine dinucleotide => proton + Nicotinamide adenine dinucleotide - reduced + 3-Oxoadipyl-CoA in the cytoplasm. 3-hydroxyadipyl-CoA dehydrogenase (NADH) (EC 1.1.1.35), encoded by (unknown gene and (HK34_RS16710 or HK34_RS12640 or HK34_RS08985 or WP_071526697.1)) or HK34_RS12640 or HK34_RS16710 or WP_071526697.1 or HK34_RS08985. MetaNetX MNXR60328.
- docosanoylcoa + Water <=> Coenzyme A + Behenic acid + proton in the cytoplasm. Palmitoyl Coenzyme A Hydrolase, encoded by WP_004151123.1 or HK34_RS14970. MetaNetX MNXR103463.
- Water + tetracosanoyl-CoA (n-C24:0CoA) <=> Coenzyme A + proton + lignocerate in the cytoplasm. Palmitoyl Coenzyme A Hydrolase (EC 3.1.2.2), encoded by HK34_RS14970 or WP_004151123.1.
- Water + nervonyl coenzyme A <=> Coenzyme A + proton + nervonate in the cytoplasm. RE3237, encoded by WP_004151123.1 or HK34_RS14970. MetaNetX MNXR103843.
- 11-cis-eicosenoyl-CoA + Water <=> Eicosenoic acid + Coenzyme A + proton in the cytoplasm. RE3238, encoded by WP_004151123.1 or HK34_RS14970. MetaNetX MNXR103844.
- cis-13-docosenoyl-CoA + Water <=> Coenzyme A + docosenoic acid (C22:1) + proton in the cytoplasm. RE3239, encoded by HK34_RS14970 or WP_004151123.1. MetaNetX MNXR103845.

Subsystem: Fatty acid synthesis